Glutamate metabolism in Escherichia coli (genome 562.10888)
Subsystem of BiGGr 562_10888, a genome-scale metabolic model of Escherichia coli (genome 562.10888). It holds 4 reactions and 6 genes.
The model file names no subsystems; reactions are grouped by the subsystem or pathway that their identifiers have in BiGG, VMH, KEGG or MetaCyc, so a group may be only a fragment of its pathway.

1. glutaminase (GLUNpp), EC 1.4.1.13, 1.4.7.1, 3.5.1.2
   L-glutamine + H2O -> L-glutamate(1-) + ammonium  (periplasm)
   Genes: OOACHKCM_02883

2. Glutamate Decarboxylase (GLUDC), EC 4.1.1.15
   L-glutamate(1-) + hydron -> gamma-aminobutyric acid + CO2  (cytosol)
   Genes: OOACHKCM_03436 or OOACHKCM_01324

3. glutamate synthase (NADPH) (GLUSy), EC 1.4.1.13
   2-oxoglutarate(2-) + L-glutamine + hydron + NADPH(4-) -> 2 L-glutamate(1-) + NADP(3-)  (cytosol)
   Genes: OOACHKCM_03149 and OOACHKCM_03148

4. glutamine synthetase (GLNS), EC 6.3.1.2
   ATP(4-) + L-glutamate(1-) + ammonium -> ADP(3-) + L-glutamine + hydron + phosphate  (cytosol)
   Genes: OOACHKCM_03854

Genes: OOACHKCM_03436, OOACHKCM_01324, OOACHKCM_02883, OOACHKCM_03149, OOACHKCM_03148, OOACHKCM_03854